Clostridium_innocuum_HFG2 (aitorres2/Analysis-of-Metabolic-Interactions-in-a-Synthetic-Consortium-Including-Butyrogenic-Gut-Microbes): (5Z)-dodecenoate biosynthesis I
Organism: [Clostridium] innocuum
45 reactions and 4 genes.

- H+ + NADH + (2E)-Dodecenoyl-[acp] → NAD + Dodecanoyl-ACP in the cytosol. Dodecanoyl-[acyl-carrier protein]:malonyl-CoA C-acyltransferase(decarboxylating, oxoacyl- and enoyl-reducing) (EC 1.3.1.9), encoded by contig_8_70852_70085 or contig_46_42295_41393.
- H+ + Dodecanoyl-ACP + Malonyl-acyl-carrierprotein- → CO2 + 3-oxotetradecanoyl-acp + ACP in the cytosol. dodecanoyl-[acyl-carrier-protein]:malonyl-[acyl-carrier-protein] C-acyltransferase (decarboxylating) (EC 2.3.1.179, 2.3.1.41), encoded by contig_8_70852_70085 or contig_46_38534_37311 or contig_46_43280_42312.
- (R)-3-Hydroxybutanoyl-[acyl-carrier protein] → H2O + But-2-enoyl-[acyl-carrier protein] in the cytosol. (3R)-3-Hydroxybutanoyl-[acyl-carrier-protein] hydro-lyase (EC 4.2.1.59, 4.2.1.58, 4.2.1.60, 4.2.1.61), no gene assigned.
- H+ + NADH + But-2-enoyl-[acyl-carrier protein] → NAD + Butyryl-ACP in the cytosol. Butyryl-[acyl-carrier protein]:malonyl-CoA C-acyltransferase(decarboxylating, oxoacyl- and enoyl-reducing) (EC 1.3.1.9), encoded by contig_8_70852_70085 or contig_46_42295_41393.
- H+ + Butyryl-ACP + Malonyl-acyl-carrierprotein- → CO2 + 3-Oxohexanoyl-[acp] + ACP in the cytosol. butyryl-[acyl-carrier protein]:malonyl-[acyl-carrier-protein] C-acyltransferase (decarboxylating) (EC 2.3.1.179, 2.3.1.41), encoded by contig_8_70852_70085 or contig_46_38534_37311 or contig_46_43280_42312.
- (R)-3-Hydroxyacyl-[acyl-carrier protein] ⇌ H2O + But-2-enoyl-[acyl-carrier protein] in the cytosol. 3-hydroxyacyl-[acyl-carrier-protein] dehydratase (n-C4:0) (EC 4.2.1.59, 4.2.1.58, 4.2.1.60, 4.2.1.61), no gene assigned.
- D-3-Hydroxyhexanoyl-[acp] ⇌ H2O + (2E)-Hexenoyl-[acp] in the cytosol. (3R)-3-Hydroxybutanoyl-[acyl-carrier-protein] hydro-lyase (EC 2.3.1.85, 2.3.1.86), encoded by contig_8_70852_70085.
- H+ + NADH + (2E)-Hexenoyl-[acp] → NAD + Hexanoyl-ACP in the cytosol. Hexanoyl-[acyl-carrier protein]:malonyl-CoA C-acyltransferase(decarboxylating, oxoacyl- and enoyl-reducing) (EC 1.3.1.9), encoded by contig_8_70852_70085 or contig_46_42295_41393.
- H+ + Hexanoyl-ACP + Malonyl-acyl-carrierprotein- → CO2 + 3-oxooctanoyl-acp + ACP in the cytosol. hexanoyl-[acyl-carrier protein]:malonyl-[acyl-carrier-protein] C-acyltransferase (decarboxylating) (EC 2.3.1.179, 2.3.1.41), encoded by contig_8_70852_70085 or contig_46_38534_37311 or contig_46_43280_42312.
- R-3-hydroxypalmitoyl-acyl-carrierprotein- ⇌ H2O + (2E)-Hexadecenoyl-[acp] in the cytosol. (3R)-3-Hydroxypalmitoyl-[acyl-carrier-protein] hydro-lyase (EC 2.3.1.85, 2.3.1.86), encoded by contig_8_70852_70085.
- H+ + NADH + (2E)-Hexadecenoyl-[acp] → NAD + hexadecanoyl-acp in the cytosol. Hexadecanoyl-[acyl-carrier protein]:malonyl-CoA C-acyltransferase(decarboxylating, oxoacyl- and enoyl-reducing) (EC 1.3.1.9), encoded by contig_8_70852_70085 or contig_46_42295_41393.
- H+ + NADH + (2E)-Hexadecenoyl-[acp] → NAD + Palmitoyl-ACP in the cytosol. trans hexadecenoyl-[acp] reductase (EC 1.3.1.9), encoded by contig_46_42295_41393.
- H+ + Malonyl-acyl-carrierprotein- + Palmitoyl-ACP → CO2 + ACP + 3-Oxooctadecanoyl-[acyl-carrier protein] in the cytosol. 3-oxoacyl-[acyl-carrier-protein] synthase (n-C18:0) (EC 2.3.1.179, 2.3.1.41), encoded by contig_46_38534_37311.
- (R)-3-Hydroxydecanoyl-[acyl-carrier protein] ⇌ H2O + (2E)-Decenoyl-[acp] in the cytosol. (3R)-3-Hydroxybutanoyl-[acyl-carrier-protein] hydro-lyase (EC 2.3.1.85, 2.3.1.86), encoded by contig_8_70852_70085.
- H+ + NADH + (2E)-Decenoyl-[acp] → NAD + Decanoyl-ACP in the cytosol. Decanoyl-[acyl-carrier protein]:malonyl-CoA C-acyltransferase(decarboxylating, oxoacyl- and enoyl-reducing) (EC 1.3.1.9), encoded by contig_8_70852_70085 or contig_46_42295_41393.
- H+ + Decanoyl-ACP + Malonyl-acyl-carrierprotein- → CO2 + 3-oxododecanoyl-acp + ACP in the cytosol. Decanoyl-[acyl-carrier protein]:malonyl-[acyl-carrier-protein] C-acyltransferase (decarboxylating) (EC 2.3.1.179, 2.3.1.41), encoded by contig_8_70852_70085 or contig_46_38534_37311 or contig_46_43280_42312.
- (R)-3-Hydroxyoctanoyl-[acyl-carrier protein] → H2O + (2E)-Octenoyl-[acp] in the cytosol. (3R)-3-Hydroxybutanoyl-[acyl-carrier-protein] hydro-lyase (EC 2.3.1.85, 2.3.1.86), encoded by contig_8_70852_70085.
- H+ + NADH + (2E)-Octenoyl-[acp] → NAD + Octanoyl-ACP in the cytosol. Octanoyl-[acyl-carrier protein]:malonyl-CoA C-acyltransferase(decarboxylating, oxoacyl- and enoyl-reducing) (EC 1.3.1.9), encoded by contig_8_70852_70085 or contig_46_42295_41393.
- H+ + Octanoyl-ACP + Malonyl-acyl-carrierprotein- → CO2 + 3-oxodecanoyl-acp + ACP in the cytosol. Octanoyl-[acyl-carrier protein]:malonyl-[acyl-carrier-protein] C-acyltransferase (decarboxylating) (EC 2.3.1.179, 2.3.1.41), encoded by contig_8_70852_70085 or contig_46_38534_37311 or contig_46_43280_42312.
- HMA ⇌ H2O + (2E)-Tetradecenoyl-[acp] in the cytosol. (3R)-3-Hydroxypalmitoyl-[acyl-carrier-protein] hydro-lyase (EC 2.3.1.85, 2.3.1.86), encoded by contig_8_70852_70085.
- H+ + NADH + (2E)-Tetradecenoyl-[acp] → NAD + Myristoyl-ACP in the cytosol. Tetradecanoyl-[acyl-carrier protein]:malonyl-CoA C-acyltransferase(decarboxylating, oxoacyl- and enoyl-reducing) (EC 1.3.1.9), encoded by contig_8_70852_70085 or contig_46_42295_41393.
- H+ + Myristoyl-ACP + Malonyl-acyl-carrierprotein- → CO2 + 3-oxohexadecanoyl-acp + ACP in the cytosol. Tetradecanoyl-[acyl-carrier protein]:malonyl-[acyl-carrier-protein] C-acyltransferase (decarboxylating) (EC 2.3.1.179, 2.3.1.41), encoded by contig_8_70852_70085 or contig_46_38534_37311 or contig_46_43280_42312.
- H+ + NADH + trans-2,3-Dehydroacyl-[acyl-carrier protein] → NAD + Acyl-[acyl-carrier protein] in the cytosol. acyl-[acyl-carrier-protein]:NAD+ oxidoreductase (EC 1.3.1.9), encoded by contig_46_42295_41393.
- R-3-hydroxypalmitoyl-acyl-carrierprotein- ⇌ H2O + 2-Hexadecenoyl-[acyl-carrier protein] in the cytosol. (3R)-3-Hydroxypalmitoyl-[acyl-carrier protein] hydro-lyase (EC 4.2.1.59, 4.2.1.58, 4.2.1.60, 4.2.1.61), no gene assigned.
- H+ + NADH + (2E)-Octadecenoyl-[acp] → NAD + Stearoyl-[acyl-carrier protein] in the cytosol. rxn07579 (EC 1.3.1.9), encoded by contig_46_42295_41393.
- (R)-3-hydroxy-cis-dodec-5-enoyl-[acyl-carrier protein] → H2O + trans-3-cis-5-dodecenoyl-[acyl-carrier protein] in the cytosol. 3-hydroxyacyl-[acyl-carrier-protein] dehydratase (n-C12:1) (EC 4.2.1.59, 4.2.1.58, 4.2.1.60, 4.2.1.61), no gene assigned.
- H+ + NADH + trans-3-cis-5-dodecenoyl-[acyl-carrier protein] ⇌ NAD + cis-dodec-5-enoyl-[acyl-carrier protein] in the cytosol. enoyl-[acyl-carrier-protein] reductase (NADH) (n-C12:1) (EC 1.3.1.9), encoded by contig_46_42295_41393.
- H+ + Malonyl-acyl-carrierprotein- + cis-dodec-5-enoyl-[acyl-carrier protein] → CO2 + ACP + 3-oxo-cis-myristol-7-eoyl-[acyl-carrier protein] in the cytosol. 3-oxoacyl-[acyl-carrier-protein] synthase (n-C14:1) (EC 2.3.1.179, 2.3.1.41), encoded by contig_46_38534_37311.
- (R)-3-hydroxy-cis-myristol-7-eoyl-[acyl-carrier protein] → H2O + trans-3-cis-7-myristoleoyl-[acyl-carrier protein] in the cytosol. 3-hydroxyacyl-[acyl-carrier-protein] dehydratase (n-C14:1) (EC 4.2.1.59, 4.2.1.58, 4.2.1.60, 4.2.1.61), no gene assigned.
- H+ + NADH + trans-3-cis-7-myristoleoyl-[acyl-carrier protein] ⇌ NAD + Tetradecenoyl-ACP in the cytosol. enoyl-[acyl-carrier-protein] reductase (NADH) (n-C14:1) (EC 1.3.1.9), encoded by contig_46_42295_41393.
- H+ + Malonyl-acyl-carrierprotein- + Tetradecenoyl-ACP → CO2 + ACP + 3-oxo-cis-palm-9-eoyl-[acyl-carrier protein] in the cytosol. 3-oxoacyl-[acyl-carrier-protein] synthase (n-C16:1) (EC 2.3.1.179, 2.3.1.41), encoded by contig_46_38534_37311.
- (R)-3-hydroxy-cis-palm-9-eoyl-[acyl-carrier protein] → H2O + trans-3-cis-9-palmitoleoyl-[acyl-carrier protein] in the cytosol. 3-hydroxyacyl-[acyl-carrier-protein] dehydratase (n-C16:1) (EC 4.2.1.59, 4.2.1.58, 4.2.1.60, 4.2.1.61), no gene assigned.
- H+ + NADH + trans-3-cis-9-palmitoleoyl-[acyl-carrier protein] ⇌ NAD + Hexadecenoyl-ACP in the cytosol. enoyl-[acyl-carrier-protein] reductase (NADH) (n-C16:1) (EC 1.3.1.9), encoded by contig_46_42295_41393.
- H+ + Malonyl-acyl-carrierprotein- + Hexadecenoyl-ACP → CO2 + ACP + 3-oxo-cis-vacc-11-enoyl-[acyl-carrier protein] in the cytosol. 3-oxoacyl-[acyl-carrier-protein] synthase (n-C18:1) (EC 2.3.1.179, 2.3.1.41), encoded by contig_46_38534_37311.
- R-3-Hydroxyoctadecanoyl-acyl-carrierprotein- → H2O + trans-octadec-2-enoyl-[acyl-carrier protein] in the cytosol. 3-hydroxyacyl-[acyl-carrier-protein] dehydratase (n-C18:0) (EC 4.2.1.59, 4.2.1.58, 4.2.1.60, 4.2.1.61), no gene assigned.
- (R)-3-hydroxy-cis-vacc-11-enoyl-[acyl-carrier protein] → H2O + trans-3-cis-11-vacceoyl-[acyl-carrier protein] in the cytosol. 3-hydroxyacyl-[acyl-carrier-protein] dehydratase (n-C18:1) (EC 4.2.1.59, 4.2.1.58, 4.2.1.60, 4.2.1.61), no gene assigned.
- H+ + NADH + trans-3-cis-11-vacceoyl-[acyl-carrier protein] ⇌ NAD + Octadecenoyl-ACP in the cytosol. enoyl-[acyl-carrier-protein] reductase (NADH) (n-C18:1) (EC 1.3.1.9), encoded by contig_46_42295_41393.
- H+ + Malonyl-acyl-carrierprotein- + cis-dec-3-enoyl-[acyl-carrier protein] → CO2 + ACP + 3-oxo-cis-dodec-5-enoyl-[acyl-carrier protein] in the cytosol. 3-oxoacyl-[acyl-carrier-protein] synthase (n-C12:1) (EC 2.3.1.179, 2.3.1.41), encoded by contig_46_38534_37311.
- 12 H+ + 8 NADPH + 4 Malonyl-acyl-carrierprotein- + Iso-C6:0 ACP → 4 H2O + 4 CO2 + 8 NADP + 4 ACP + Iso-C14:0 ACP in the cytosol. b-ketoacyl synthetase (Iso-C14:0) (EC 2.3.1.179, 2.3.1.41), encoded by contig_46_38534_37311.
- 12 H+ + 8 NADPH + 4 Malonyl-acyl-carrierprotein- + Iso-C7:0 ACP → 4 H2O + 4 CO2 + 8 NADP + 4 ACP + iso-C15:0 ACP in the cytosol. b-ketoacyl synthetase (Iso-C15:0) (EC 2.3.1.179, 2.3.1.41), encoded by contig_46_38534_37311.
- 15 H+ + 10 NADPH + 5 Malonyl-acyl-carrierprotein- + Fatty Acid (n-C5:0 ACP) → 5 H2O + 5 CO2 + 10 NADP + 5 ACP + pentadecanoyl-ACP (n-C15:0ACP) in the cytosol. b-ketoacyl synthetase (C15:0) (EC 2.3.1.179, 2.3.1.41), encoded by contig_46_38534_37311.
- 15 H+ + 10 NADPH + 5 Malonyl-acyl-carrierprotein- + Iso-C6:0 ACP → 5 H2O + 5 CO2 + 10 NADP + 5 ACP + Iso-C16:0 ACP in the cytosol. b-ketoacyl synthetase (Iso-C16:0) (EC 2.3.1.179, 2.3.1.41), encoded by contig_46_38534_37311.
- 18 H+ + 12 NADPH + 6 Malonyl-acyl-carrierprotein- + Fatty Acid (n-C5:0 ACP) → 6 H2O + 6 CO2 + 12 NADP + 6 ACP + heptadecanoyl-ACP (n-C17:0ACP) in the cytosol. b-ketoacyl synthetase (C17:0) (EC 2.3.1.179, 2.3.1.41), encoded by contig_46_38534_37311.
- H+ + Malonyl-acyl-carrierprotein- → CO2 + Acetyl-ACP in the cytosol. MALONYL-ACPDECARBOX-RXN (EC 2.3.1.179, 2.3.1.41), encoded by contig_46_38534_37311.
- H+ + Malonyl-acyl-carrierprotein- + Acetyl-ACP → CO2 + Acetoacetyl-ACP + ACP in the cytosol. Acyl-[acyl-carrier-protein]:malonyl-[acyl-carrier-protein] C-acyltransferase (decarboxylating) (EC 2.3.1.179, 2.3.1.41), encoded by contig_8_70852_70085 or contig_46_38534_37311 or contig_46_43280_42312.